One subsystem of 678932.3 (emmamglass/ProbioticsAndWomensHealth), a genome-scale metabolic model of Auritidibacter ignavus: 8 reactions and 11 genes.
The model file names no subsystems; reactions are grouped by the subsystem or pathway that their identifiers have in BiGG, VMH, KEGG or MetaCyc, so a group may be only a fragment of its pathway.
Identifiers like nzo:SAMEA4504057_1728 are KEGG genes, often of other species, which seem to stand in for this genome's matching genes.

1. S-adenosylmethioninamine:cadaverine 3-aminopropyltransferase, EC 2.5.1.16
   Cadaverine + S-Adenosylmethioninamine <-> Aminopropylcadaverine + H+ + 5-Methylthioadenosine  (cytosol)
   Genes: nzo:SAMEA4504057_1728

2. (5-Glutamyl)-peptide:amino-acid 5-glutamyltransferase, EC 2.3.2.2
   R-S-Glutathione + H2O <-> R-S-Cysteinylglycine + L-Glutamate  (cytosol)
   Genes: cig:E7741_11700

3. Gamma-Glutamylcysteine Synthetase, EC 6.3.2.2
   ATP + L-Glutamate + L-Cysteine -> gamma-Glutamylcysteine + ADP + Phosphate + H+  (cytosol)
   Genes: aul:DCC27_000565 or req:REQ_04660 or siv:SSIL_2810

4. Glutathione Gamma-Glutamylaminopeptidase, EC 2.3.2.2, 3.4.19.13
   H2O + GSH <-> L-Glutamate + Cys-Gly  (cytosol)
   Genes: cig:E7741_11700

5. L-cysteinylglycine dipeptidase, EC 3.4.11.1, 3.4.11.2, 3.4.11.23
   Cys-Gly + H2O <-> Glycine + L-Cysteine  (cytosol)
   Genes: aul:DCC27_002420 or toq:HCG51_18910 or leb:G7066_01435 or aul:DCC27_003530 or aul:DCC27_004495

6. Cytosol Aminopeptidase, EC 3.4.11.1, 3.4.11.2, 3.4.11.23
   R-S-Cysteinylglycine + H2O <-> R-S-Alanine + Glycine  (cytosol)
   Genes: aul:DCC27_002420 or toq:HCG51_18910 or leb:G7066_01435 or aul:DCC27_003530 or aul:DCC27_004495

7. Glutathione:L-Amino-Acid 5-Glutamyltransferase, EC 2.3.2.2
   L-Amino acid + GSH <-> (5-L-Glutamyl)-L-amino acid + Cys-Gly  (cytosol)
   Genes: cig:E7741_11700

8. Isocitrate Dehydrogenase (Nadp+), EC 1.1.1.42
   NADP + Isocitrate -> NADPH + CO2 + 2-Oxoglutarate  (cytosol)
   Genes: aul:DCC27_006935

Genes: aul:DCC27_000565, req:REQ_04660, siv:SSIL_2810, aul:DCC27_002420, toq:HCG51_18910, leb:G7066_01435, aul:DCC27_003530, aul:DCC27_004495, nzo:SAMEA4504057_1728, cig:E7741_11700, aul:DCC27_006935

Subsystem: Glutathione metabolism